Path2Models BMID000000141176: Thiamine metabolism
Organism: Erythrobacter litoralis (strain HTCC2594)
10 reactions and 14 genes.
The model assigns no subsystems; reactions are grouped by the KEGG pathway of their KEGG reaction, so a group may be only a fragment of its pathway. Arrows are two-way because the pipeline did not curate directions.

reaction | equation | compartment | EC | gene rule | PMID
MNXR48815_i: L-cysteine:[ThiI] sulfurtransferase | L-cysteine zwitterion + [Enzyme]-cysteine ⇌ L-alanine zwitterion + [Enzyme]-S-sulfanylcysteine | intracellular | 2.8.1.7 | ELI_02190 or ELI_02200 or ELI_12750 | -
MNXR55840_i: ATP:4-amino-2-methyl-5-phosphomethylpyrimidine phosphotransferase | 2-Methyl-4-amino-5-hydroxymethylpyrimidine diphosphate + ADP ⇌ ATP + 4-amino-2-methyl-5-phosphonatomethylpyrimidine(2-) | intracellular | 2.7.4.7 | ELI_10255 or MetaCyc_GHLE_2088_MONOMER | -
MNXR2985_i: ATP:4-amino-5-hydroxymethyl-2-methylpyrimidine 5-phosphotransferase | H(+) + ADP + 4-amino-2-methyl-5-phosphonatomethylpyrimidine(2-) ⇌ ATP + 4-amino-5-hydroxymethyl-2-methylpyrimidine | intracellular | 2.7.1.49 | ELI_10255 or MetaCyc_GHLE_2088_MONOMER | -
MNXR15334_i: R03472 | 4-amino-5-hydroxymethyl-2-methylpyrimidine ⇌ 5-amino-1-(5-phosphonato-D-ribosyl)imidazol-3-ium | intracellular | - | ELI_09800 | -
MNXR55960_i: 2-methyl-4-amino-5-hydroxymethylpyrimidine-diphosphate:4-methyl-5-(2-phosphoethyl)-thiazole 2-methyl-4-aminopyridine-5-methenyltransferase | H(+) + 2-Methyl-4-amino-5-hydroxymethylpyrimidine diphosphate + 4-methyl-5-(2-phosphonatooxyethyl)thiazole(2-) ⇌ diphosphate(3-) + thiamine(1+) monophosphate(2-) | intracellular | 2.5.1.3 | ELI_05245 or ELI_11840 or MetaCyc_GHLE_1074_MONOMER or MetaCyc_GHLE_2410_MONOMER | -
MNXR55959_i: ATP:thiamin-phosphate phosphotransferase | ATP + thiamine(1+) monophosphate(2-) ⇌ ADP + Thiamine diphosphate | intracellular | 2.7.4.16 | ELI_02585 or MetaCyc_GHLE_530_MONOMER | -
MNXR55934_i: Thiamin diphosphate phosphohydrolase | H2O + Thiamine diphosphate ⇌ H(+) + thiamine(1+) monophosphate(2-) + phosphate | intracellular | 3.6.1.15 | ELI_02585 | -
MNXR1819_i: 1-Deoxy-D-xylulose-5-phosphate pyruvate-lyase (carboxylating) | H(+) + pyruvate + D-glyceraldehyde 3-phosphate ⇌ CO(2) + 1-deoxy-D-xylulose 5-phosphate(2-) | intracellular | 2.2.1.7 | ELI_12520 or MetaCyc_GHLE_2548_MONOMER | -
MNXR19154_i: 2-(2-carboxy-4-methylthiazol-5-yl)ethyl phosphate isomerase | 2-(2-carboxy-4-methylthiazol-5-yl)ethyl phosphate ⇌ (R,Z)- 2-(2-carboxy-4-methylthiazol-5(2H)-ylidene)ethyl phosphate | intracellular | 5.3.99.10 | - | -
MNXR2946_i: ATP:4-methyl-5-(2-hydroxyethyl)-thiazole 2-phosphotransferase | H(+) + ADP + 4-methyl-5-(2-phosphonatooxyethyl)thiazole(2-) ⇌ ATP + 5-(2-hydroxyethyl)-4-methylthiazole | intracellular | 2.7.1.50 | MetaCyc_GHLE_1074_MONOMER | -

Genes: ELI_02585, MetaCyc_GHLE_530_MONOMER, ELI_02190, ELI_02200, ELI_12750, ELI_09800, ELI_10255, MetaCyc_GHLE_2088_MONOMER, ELI_05245, ELI_11840, MetaCyc_GHLE_1074_MONOMER, MetaCyc_GHLE_2410_MONOMER, ELI_12520, MetaCyc_GHLE_2548_MONOMER